Path2Models BMID000000142648: Propanoate metabolism
Organism: Fibrobacter succinogenes (strain ATCC 19169 / S85)
6 reactions and 5 genes.
The model assigns no subsystems; reactions are grouped by the KEGG pathway of their KEGG reaction, so a group may be only a fragment of its pathway. Arrows are two-way because the pipeline did not curate directions.

reaction | equation | compartment | EC | gene rule | PMID
MNXR4384_i: Propanoyl-CoA:carbon-dioxide ligase (ADP-forming) | H(+) + (S)-methylmalonyl-CoA(5-) + ADP + phosphate ⇌ ATP + bicarbonate + propionyl-CoA(4-) | intracellular | 6.4.1.3 | FSU_0058 | -
MNXR4501_i: propanoyl-CoA:phosphate propanoyltransferase | CoA + propanoyl phosphate ⇌ propionyl-CoA(4-) + phosphate | intracellular | 2.3.1.8, 2.3.1.n10 | FSU_1793 | -
MNXR3938_i: propanoyl-CoA:formate C-propanoyltransferase | formate + propionyl-CoA(4-) ⇌ CoA + 2-oxobutanoate | intracellular | 2.3.1.54 | FSU_1495 | -
MNXR5630_i: Propionyladenylate:CoA propionyltransferase | H(+) + AMP + propionyl-CoA(4-) ⇌ CoA + propanoyl-AMP(1-) | intracellular | 6.2.1.1, 6.2.1.17 | FSU_0296 | -
MNXR5887_i: ATP:propanoate adenylyltransferase | H(+) + ATP + propionate ⇌ diphosphate(3-) + propanoyl-AMP(1-) | intracellular | 2.8.3.1, 6.2.1.1, 6.2.1.17 | FSU_0296 | -
MNXR4375_i: ATP:propanoate phosphotransferase | ATP + propionate ⇌ propanoyl phosphate + ADP | intracellular | 2.7.2.1, 2.7.2.15 | FSU_1977 | -